model (BioSystemsUM/merlinv4_paper): Reactions with no subsystem (part 3 of 4)
Organism: Plasmodium falciparum 3D7
497 reactions and 235 genes.

255. Nicotinamideadeninedinucleotidephosphate+5,10-Methylenetetrahydrofolate<=>5,10-Methenyltetrahydrofolate+Nicotinamideadeninedinucleotidephosphate-reduced, EC 1.5.1.5
   Nicotinamide adenine dinucleotide phosphate_C21H25N7O17P3 + 5,10-Methylenetetrahydrofolate_C20H21N7O6 <-> Nicotinamide adenine dinucleotide phosphate - reduced_C21H26N7O17P3 + 5,10-Methenyltetrahydrofolate_C20H20N7O6  (4)
   Genes: PF3D7_0630700

256. 5,10-Methenyltetrahydrofolate+H2OH2O=>5-Formyltetrahydrofolate+H+, EC 2.1.2.10
   H2O H2O_H2O + 5,10-Methenyltetrahydrofolate_C20H20N7O6 -> 5-Formyltetrahydrofolate_C20H21N7O7 + H+_H  (4)
   Genes: GCVT

257. 5,10-Methenyltetrahydrofolate+H2OH2O=>10-Formyltetrahydrofolate+H+, EC 3.5.4.9, 1.5.1.15
   H2O H2O_H2O + 5,10-Methenyltetrahydrofolate_C20H20N7O6 -> 10-Formyltetrahydrofolate_C20H21N7O7 + H+_H  (4)
   Genes: PF3D7_0630700

258. ATPC10H12N5O13P3+DTMPC10H13N2O8P<=>DTDPC10H13N2O11P2+ADPC10H12N5O10P2, EC 2.7.4.12, 2.7.4.13, 2.7.4.9
   ATP C10H12N5O13P3_C10H12N5O13P3 + DTMP C10H13N2O8P_C10H13N2O8P <-> ADP C10H12N5O10P2_C10H12N5O10P2 + DTDP C10H13N2O11P2_C10H13N2O11P2  (4)
   Genes: TMK

259. DTDPC10H13N2O11P2+ATPC10H12N5O13P3<=>DTTPC10H13N2O14P3+ADPC10H12N5O10P2, EC 2.7.4.6
   ATP C10H12N5O13P3_C10H12N5O13P3 + DTDP C10H13N2O11P2_C10H13N2O11P2 <-> ADP C10H12N5O10P2_C10H12N5O10P2 + DTTP C10H13N2O14P3_C10H13N2O14P3  (4)
   Genes: NDK

260. D-Fructose6-phosphate+H2OH2O=>D-Fructose+Phosphate
   H2O H2O_H2O + D-Fructose 6-phosphate_C6H11O9P -> Phosphate_HO4P + D-Fructose_C6H12O6  (4)
   Genes: PNPase

261. D-Fructose+ATPC10H12N5O13P3=>D-Fructose6-phosphate+H++ADPC10H12N5O10P2, EC 2.7.1.1, 2.7.1.4
   ATP C10H12N5O13P3_C10H12N5O13P3 + D-Fructose_C6H12O6 -> ADP C10H12N5O10P2_C10H12N5O10P2 + D-Fructose 6-phosphate_C6H11O9P + H+_H  (4)
   Genes: HK

262. D-Mannose6-phosphate<=>D-Fructose6-phosphate, EC 5.3.1.8
   D-Mannose 6-phosphate_C6H11O9P <-> D-Fructose 6-phosphate_C6H11O9P  (4)
   Genes: PF3D7_0801800

263. BetaDglucose6phosphateC6H11O9P<=>D-Fructose6-phosphate, EC 5.3.1.9
   Beta D glucose 6 phosphate C6H11O9P_C6H11O9P <-> D-Fructose 6-phosphate_C6H11O9P  (4)
   Genes: GPI

264. D-Fructose6-phosphate+ATPC10H12N5O13P3=>H++D-Fructose1,6-bisphosphate+ADPC10H12N5O10P2, EC 2.7.1.11
   ATP C10H12N5O13P3_C10H12N5O13P3 + D-Fructose 6-phosphate_C6H11O9P -> D-Fructose 1,6-bisphosphate_C6H10O12P2 + ADP C10H12N5O10P2_C10H12N5O10P2 + H+_H  (4)
   Genes: PFK11

265. H2OH2O+D-Fructose1,6-bisphosphate=>D-Fructose6-phosphate+Phosphate, EC 3.1.3.11
   H2O H2O_H2O + D-Fructose 1,6-bisphosphate_C6H10O12P2 -> Phosphate_HO4P + D-Fructose 6-phosphate_C6H11O9P  (4)
   Genes: PGM2

266. D-Glucose6-phosphate<=>D-Fructose6-phosphate, EC 5.3.1.9
   D-Glucose 6-phosphate_C6H11O9P <-> D-Fructose 6-phosphate_C6H11O9P  (4)
   Genes: GPI

267. D-Fructose1,6-bisphosphate<=>Glyceraldehyde3-phosphate+Dihydroxyacetonephosphate, EC 4.1.2.13
   D-Fructose 1,6-bisphosphate_C6H10O12P2 <-> Glyceraldehyde 3-phosphate_C3H5O6P + Dihydroxyacetone phosphate_C3H5O6P  (4)
   Genes: FBPA

268. Dihydroxyacetonephosphate=>Methylglyoxal+Phosphate, EC 4.2.3.3
   Dihydroxyacetone phosphate_C3H5O6P -> Phosphate_HO4P + Methylglyoxal_C3H4O2  (4)

269. Dihydroxyacetonephosphate<=>Glyceraldehyde3-phosphate, EC 5.3.1.1
   Dihydroxyacetone phosphate_C3H5O6P <-> Glyceraldehyde 3-phosphate_C3H5O6P  (4)
   Genes: TIM

270. 2-Deoxy-D-ribose5-phosphate<=>Acetaldehyde+Glyceraldehyde3-phosphate, EC 4.1.2.4
   2-Deoxy-D-ribose 5-phosphate_C5H9O7P <-> Glyceraldehyde 3-phosphate_C3H5O6P + Acetaldehyde_C2H4O  (4)
   Genes: DPA

271. Glyceraldehyde3-phosphate=>Methylglyoxal+Phosphate
   Glyceraldehyde 3-phosphate_C3H5O6P -> Phosphate_HO4P + Methylglyoxal_C3H4O2  (4)

272. Alpha-D-Ribose5-phosphate+D-Xylulose5-phosphate<=>Sedoheptulose7-phosphate+Glyceraldehyde3-phosphate, EC 2.2.1.1
   D-Xylulose 5-phosphate_C5H9O8P + Alpha-D-Ribose 5-phosphate_C5H9O8P <-> Glyceraldehyde 3-phosphate_C3H5O6P + Sedoheptulose 7-phosphate_C7H13O10P  (4)
   Genes: TK

273. Xanthine+5-Phospho-alpha-D-ribose1-diphosphate=>Diphosphate+Xanthosine5'-phosphate, EC 2.4.2.22, 2.4.2.8
   Xanthine_C5H4N4O2 + 5-Phospho-alpha-D-ribose 1-diphosphate_C5H8O14P3 -> Diphosphate_HO7P2 + Xanthosine 5'-phosphate_C10H11N4O9P  (4)
   Genes: HGPRT

274. 35CyclicdAMPC10H11N5O5P+H2OH2O=>H++DAMPC10H12N5O6P, EC 3.1.4.17
   H2O H2O_H2O + 3 5 Cyclic dAMP C10H11N5O5P_C10H11N5O5P -> DAMP C10H12N5O6P_C10H12N5O6P + H+_H  (4)
   Genes: PDEgamma

275. 35CyclicCMPC9H11N3O7P+H2OH2O=>H++CMPC9H12N3O8P
   H2O H2O_H2O + 3 5 Cyclic CMP C9H11N3O7P_C9H11N3O7P -> CMP C9H12N3O8P_C9H12N3O8P + H+_H  (4)
   Genes: PDEgamma

276. 2-keto-4-methylthiobutyrate+L-Phenylalanine=>Phenylpyruvate+L-Methionine
   L-Phenylalanine_C9H11NO2 + 2-keto-4-methylthiobutyrate_C5H7O3S -> L-Methionine_C5H11NO2S + Phenylpyruvate_C9H7O3  (4)
   Genes: AspAT

277. P1,P4-Bis(5-xanthosyl)tetraphosphate+H2OH2O=>H++Xanthosine5'-phosphate+XTP
   H2O H2O_H2O + P1,P4-Bis(5-xanthosyl)tetraphosphate_C20H22N8O23P4 -> Xanthosine 5'-phosphate_C10H11N4O9P + 2 H+_H + XTP_C10H11N4O15P3  (4)
   Genes: Ap4AH

278. H2OH2O+Porphobilinogen=>Hydroxymethylbilane+Ammonium, EC 4.3.1.8, 2.5.1.61
   H2O H2O_H2O + 4 Porphobilinogen_C10H13N2O4 -> Hydroxymethylbilane_C40H38N4O17 + 4 Ammonium_H4N  (7)
   Genes: PBGD

279. Hydroxymethylbilane=>H2OH2O+UroporphyrinogenIII, EC 4.2.1.75
   Hydroxymethylbilane_C40H38N4O17 -> H2O H2O_H2O + Uroporphyrinogen III_C40H36N4O16  (7)
   Genes: PBGD

280. Hydroxymethylbilane=>UroporphyrinogenI+H2OH2O
   Hydroxymethylbilane_C40H38N4O17 -> H2O H2O_H2O + Uroporphyrinogen I_C40H36N4O16  (7)

281. UroporphyrinogenI+H+=>CoproporphyrinogenI+CO2CO2, EC 4.1.1.37
   Uroporphyrinogen I_C40H36N4O16 + 4 H+_H -> 4 CO2 CO2_CO2 + Coproporphyrinogen I_C36H40N4O8  (7)
   Genes: UROD

282. H2OH2O+L-Glutamate+Nicotinamideadeninedinucleotidephosphate<=>2-Oxoglutarate+H++Ammonium+Nicotinamideadeninedinucleotidephosphate-reduced, EC 1.4.1.4, 1.4.1.13, 1.4.1.3
   H2O H2O_H2O + Nicotinamide adenine dinucleotide phosphate_C21H25N7O17P3 + L-Glutamate_C5H8NO4 <-> Ammonium_H4N + Nicotinamide adenine dinucleotide phosphate - reduced_C21H26N7O17P3 + H+_H + 2-Oxoglutarate_C5H4O5  (7)
   Genes: GDH1

283. H++1-deoxy-D-xylulose5-phosphate+Nicotinamideadeninedinucleotidephosphate-reduced=>2-C-methyl-D-erythritol4-phosphate+Nicotinamideadeninedinucleotidephosphate, EC 1.1.1.267
   1-deoxy-D-xylulose 5-phosphate_C5H9O7P + Nicotinamide adenine dinucleotide phosphate - reduced_C21H26N7O17P3 + H+_H -> 2-C-methyl-D-erythritol 4-phosphate_C5H11O7P + Nicotinamide adenine dinucleotide phosphate_C21H25N7O17P3  (7)
   Genes: DXR

284. CTPC9H12N3O14P3+H++2-C-methyl-D-erythritol4-phosphate=>Diphosphate+4-(cytidine5'-diphospho)-2-C-methyl-D-erythritol, EC 2.7.7.60
   2-C-methyl-D-erythritol 4-phosphate_C5H11O7P + CTP C9H12N3O14P3_C9H12N3O14P3 + H+_H -> Diphosphate_HO7P2 + 4-(cytidine 5'-diphospho)-2-C-methyl-D-erythritol_C14H23N3O14P2  (7)
   Genes: IspD

285. ATPC10H12N5O13P3+4-(cytidine5'-diphospho)-2-C-methyl-D-erythritol=>ADPC10H12N5O10P2+H++2-phospho-4-(cytidine5'-diphospho)-2-C-methyl-D-erythritol, EC 2.7.1.148
   ATP C10H12N5O13P3_C10H12N5O13P3 + 4-(cytidine 5'-diphospho)-2-C-methyl-D-erythritol_C14H23N3O14P2 -> ADP C10H12N5O10P2_C10H12N5O10P2 + 2-phospho-4-(cytidine 5'-diphospho)-2-C-methyl-D-erythritol_C14H22N3O17P3 + H+_H  (7)
   Genes: IspE

286. 2-phospho-4-(cytidine5'-diphospho)-2-C-methyl-D-erythritol=>2-C-methyl-D-erythritol2,4-cyclodiphosphate+CMPC9H12N3O8P, EC 4.6.1.12
   2-phospho-4-(cytidine 5'-diphospho)-2-C-methyl-D-erythritol_C14H22N3O17P3 -> CMP C9H12N3O8P_C9H12N3O8P + 2-C-methyl-D-erythritol 2,4-cyclodiphosphate_C5H10O9P2  (7)
   Genes: IspF

287. 2-C-methyl-D-erythritol2,4-cyclodiphosphate+Nicotinamideadeninedinucleotidephosphate-reduced=>H2OH2O+1-hydroxy-2-methyl-2-(E)-butenyl4-diphosphate+Nicotinamideadeninedinucleotidephosphate
   2-C-methyl-D-erythritol 2,4-cyclodiphosphate_C5H10O9P2 + Nicotinamide adenine dinucleotide phosphate - reduced_C21H26N7O17P3 -> H2O H2O_H2O + Nicotinamide adenine dinucleotide phosphate_C21H25N7O17P3 + 1-hydroxy-2-methyl-2-(E)-butenyl 4-diphosphate_C5H9O8P2  (7)
   Genes: ISPG

288. H++1-hydroxy-2-methyl-2-(E)-butenyl4-diphosphate+Nicotinamideadeninedinucleotidephosphate-reduced=>H2OH2O+Isopentenyldiphosphate+Nicotinamideadeninedinucleotidephosphate, EC 1.17.1.2
   1-hydroxy-2-methyl-2-(E)-butenyl 4-diphosphate_C5H9O8P2 + Nicotinamide adenine dinucleotide phosphate - reduced_C21H26N7O17P3 + H+_H -> H2O H2O_H2O + Isopentenyl diphosphate_C5H9O7P2 + Nicotinamide adenine dinucleotide phosphate_C21H25N7O17P3  (7)
   Genes: LytB

289. H++1-hydroxy-2-methyl-2-(E)-butenyl4-diphosphate+Nicotinamideadeninedinucleotidephosphate-reduced=>H2OH2O+Dimethylallyldiphosphate+Nicotinamideadeninedinucleotidephosphate, EC 1.17.1.2
   1-hydroxy-2-methyl-2-(E)-butenyl 4-diphosphate_C5H9O8P2 + Nicotinamide adenine dinucleotide phosphate - reduced_C21H26N7O17P3 + H+_H -> H2O H2O_H2O + Nicotinamide adenine dinucleotide phosphate_C21H25N7O17P3 + Dimethylallyl diphosphate_C5H9O7P2  (7)
   Genes: LytB

290. Phosphoenolpyruvate+ADPC10H12N5O10P2+H+=>ATPC10H12N5O13P3+Pyruvate, EC 2.7.1.40
   ADP C10H12N5O10P2_C10H12N5O10P2 + Phosphoenolpyruvate_C3H2O6P + H+_H -> ATP C10H12N5O13P3_C10H12N5O13P3 + Pyruvate_C3H3O3  (7)
   Genes: PyKII

291. CoenzymeA+Nicotinamideadeninedinucleotide+Pyruvate=>Acetyl-CoA+Nicotinamideadeninedinucleotide-reduced+CO2CO2
   Coenzyme A_C21H32N7O16P3S + Nicotinamide adenine dinucleotide_C21H26N7O14P2 + Pyruvate_C3H3O3 -> CO2 CO2_CO2 + Acetyl-CoA_C23H34N7O17P3S + Nicotinamide adenine dinucleotide - reduced_C21H27N7O14P2  (7)
   Genes: DLAT

292. Acetyl-CoA+Acylcarrierprotein<=>Acetyl-ACP+CoenzymeA, EC 2.3.1.38, 2.3.1.179, 2.3.1.180, 2.3.1.86, 2.3.1.85, 2.3.1.41
   Acetyl-CoA_C23H34N7O17P3S + Acyl carrier protein_C11H21N2O7PRS <-> Coenzyme A_C21H32N7O16P3S + Acetyl-ACP_C13H23N2O8PRS  (7)
   Genes: KASIII

293. H++Malonyl-[acyl-carrierprotein]+Acetyl-ACP=>Acylcarrierprotein+Acetoacetyl-ACP+CO2CO2
   Acetyl-ACP_C13H23N2O8PRS + H+_H + Malonyl-[acyl-carrier protein]_C14H22N2O10PRS -> CO2 CO2_CO2 + Acetoacetyl-ACP_C15H25N2O9PRS + Acyl carrier protein_C11H21N2O7PRS  (7)
   Genes: FabB/FabF

294. MalonylCoAC24H33N7O19P3S+Acylcarrierprotein<=>Malonyl-[acyl-carrierprotein]+CoenzymeA, EC 2.3.1.39, 2.3.1.0, 2.3.1.86, 2.3.1.85
   Acyl carrier protein_C11H21N2O7PRS + Malonyl CoA C24H33N7O19P3S_C24H33N7O19P3S <-> Coenzyme A_C21H32N7O16P3S + Malonyl-[acyl-carrier protein]_C14H22N2O10PRS  (7)
   Genes: MCAT

295. Apoprotein[acylcarrierprotein]+CoenzymeA=>Adenosine3',5'-bisphosphate+H++Acylcarrierprotein
   Coenzyme A_C21H32N7O16P3S + Apoprotein [acyl carrier protein]_RHO -> Acyl carrier protein_C11H21N2O7PRS + H+_H + Adenosine 3',5'-bisphosphate_C10H11N5O10P2  (7)
   Genes: ACPS

296. H++Nicotinamideadeninedinucleotide-reduced+D-Glyceraldehyde<=>Glycerol+Nicotinamideadeninedinucleotide
   D-Glyceraldehyde_C3H6O3 + Nicotinamide adenine dinucleotide - reduced_C21H27N7O14P2 + H+_H <-> Glycerol_C3H8O3 + Nicotinamide adenine dinucleotide_C21H26N7O14P2  (7)
   Genes: PF3D7_1364600

297. H++Nicotinamideadeninedinucleotide-reduced+Dihydroxyacetonephosphate<=>Glycerol3-phosphate+Nicotinamideadeninedinucleotide, EC 1.1.1.94, 1.1.1.8
   Nicotinamide adenine dinucleotide - reduced_C21H27N7O14P2 + H+_H + Dihydroxyacetone phosphate_C3H5O6P <-> Nicotinamide adenine dinucleotide_C21H26N7O14P2 + Glycerol 3-phosphate_C3H7O6P  (7)
   Genes: G3PDH

298. 3-Oxohexadecanoyl-[acyl-carrierprotein]+H++Nicotinamideadeninedinucleotidephosphate-reduced<=>R-3-hydroxypalmitoyl-[acyl-carrierprotein]+Nicotinamideadeninedinucleotidephosphate, EC 2.3.1.86, 1.1.1.100, 2.3.1.85
   3-Oxohexadecanoyl-[acyl-carrier protein]_C27H49N2O9PRS + Nicotinamide adenine dinucleotide phosphate - reduced_C21H26N7O17P3 + H+_H <-> R-3-hydroxypalmitoyl-[acyl-carrier protein]_C27H51N2O9PRS + Nicotinamide adenine dinucleotide phosphate_C21H25N7O17P3  (7)
   Genes: FabG

299. R-3-hydroxypalmitoyl-[acyl-carrierprotein]=>H2OH2O+Trans-Hexadec-2-enoyl-[acyl-carrierprotein], EC 4.2.1.61, 4.2.1.59, 2.3.1.86, 2.3.1.85
   R-3-hydroxypalmitoyl-[acyl-carrier protein]_C27H51N2O9PRS -> H2O H2O_H2O + Trans-Hexadec-2-enoyl-[acyl-carrier protein]_C27H49N2O8PRS  (7)
   Genes: FabZ

300. H++Nicotinamideadeninedinucleotide-reduced+Trans-Hexadec-2-enoyl-[acyl-carrierprotein]=>Palmitoyl-ACP(n-C16:0ACP)+Nicotinamideadeninedinucleotide, EC 1.3.1.9
   Trans-Hexadec-2-enoyl-[acyl-carrier protein]_C27H49N2O8PRS + Nicotinamide adenine dinucleotide - reduced_C21H27N7O14P2 + H+_H -> Nicotinamide adenine dinucleotide_C21H26N7O14P2 + Palmitoyl-ACP (n-C16:0ACP)_C27H51N2O8PRS  (7)
   Genes: ENR

301. Palmitoyl-ACP(n-C16:0ACP)+H2OH2O=>H++Hexadecanoate(n-C16:0)+Acylcarrierprotein, EC 3.1.2.14
   H2O H2O_H2O + Palmitoyl-ACP (n-C16:0ACP)_C27H51N2O8PRS -> Hexadecanoate (n-C16:0)_C16H31O2 + Acyl carrier protein_C11H21N2O7PRS + H+_H  (7)

302. Trans-Oct-2-enoyl-[acyl-carrierprotein]+H++Nicotinamideadeninedinucleotide-reduced=>Octanoyl-ACP(n-C8:0ACP)+Nicotinamideadeninedinucleotide, EC 2.3.1.-
   Nicotinamide adenine dinucleotide - reduced_C21H27N7O14P2 + Trans-Oct-2-enoyl-[acyl-carrier protein]_C19H33N2O8PRS + H+_H -> Nicotinamide adenine dinucleotide_C21H26N7O14P2 + Octanoyl-ACP (n-C8:0ACP)_C19H35N2O8PRS  (7)
   Genes: ENR

303. H++Malonyl-[acyl-carrierprotein]+Octanoyl-ACP(n-C8:0ACP)=>3-Oxodecanoyl-[acyl-carrierprotein]+Acylcarrierprotein+CO2CO2, EC 2.3.1.86
   Octanoyl-ACP (n-C8:0ACP)_C19H35N2O8PRS + H+_H + Malonyl-[acyl-carrier protein]_C14H22N2O10PRS -> CO2 CO2_CO2 + 3-Oxodecanoyl-[acyl-carrier protein]_C21H37N2O9PRS + Acyl carrier protein_C11H21N2O7PRS  (7)
   Genes: FabB/FabF

304. H++3-Oxodecanoyl-[acyl-carrierprotein]+Nicotinamideadeninedinucleotidephosphate-reduced<=>(R)-3-Hydroxydecanoyl-[acyl-carrierprotein]+Nicotinamideadeninedinucleotidephosphate, EC 2.3.1.86, 1.1.1.100, 2.3.1.85
   3-Oxodecanoyl-[acyl-carrier protein]_C21H37N2O9PRS + Nicotinamide adenine dinucleotide phosphate - reduced_C21H26N7O17P3 + H+_H <-> (R)-3-Hydroxydecanoyl-[acyl-carrier protein]_C21H39N2O9PRS + Nicotinamide adenine dinucleotide phosphate_C21H25N7O17P3  (7)
   Genes: FabG

305. (R)-3-Hydroxydecanoyl-[acyl-carrierprotein]=>H2OH2O+Trans-Dec-2-enoyl-[acyl-carrierprotein], EC 4.2.1.60, 4.2.1.61, 4.2.1.59, 4.2.1.58, 2.3.1.86, 2.3.1.85
   (R)-3-Hydroxydecanoyl-[acyl-carrier protein]_C21H39N2O9PRS -> H2O H2O_H2O + Trans-Dec-2-enoyl-[acyl-carrier protein]_C21H37N2O8PRS  (7)
   Genes: FabZ

306. H++Nicotinamideadeninedinucleotide-reduced+Trans-Dec-2-enoyl-[acyl-carrierprotein]=>Decanoyl-ACP(n-C10:0ACP)+Nicotinamideadeninedinucleotide, EC 2.3.1.-
   Trans-Dec-2-enoyl-[acyl-carrier protein]_C21H37N2O8PRS + Nicotinamide adenine dinucleotide - reduced_C21H27N7O14P2 + H+_H -> Decanoyl-ACP (n-C10:0ACP)_C21H39N2O8PRS + Nicotinamide adenine dinucleotide_C21H26N7O14P2  (7)
   Genes: ENR

307. Decanoyl-ACP(n-C10:0ACP)+H++Malonyl-[acyl-carrierprotein]=>Acylcarrierprotein+3-Oxododecanoyl-[acyl-carrierprotein]+CO2CO2, EC 2.3.1.86
   Decanoyl-ACP (n-C10:0ACP)_C21H39N2O8PRS + H+_H + Malonyl-[acyl-carrier protein]_C14H22N2O10PRS -> CO2 CO2_CO2 + Acyl carrier protein_C11H21N2O7PRS + 3-Oxododecanoyl-[acyl-carrier protein]_C23H41N2O9PRS  (7)
   Genes: FabB/FabF

308. H++3-Oxododecanoyl-[acyl-carrierprotein]+Nicotinamideadeninedinucleotidephosphate-reduced<=>(R)-3-Hydroxydodecanoyl-[acyl-carrierprotein]+Nicotinamideadeninedinucleotidephosphate, EC 2.3.1.86, 1.1.1.100, 2.3.1.85
   Nicotinamide adenine dinucleotide phosphate - reduced_C21H26N7O17P3 + 3-Oxododecanoyl-[acyl-carrier protein]_C23H41N2O9PRS + H+_H <-> (R)-3-Hydroxydodecanoyl-[acyl-carrier protein]_C23H43N2O9PRS + Nicotinamide adenine dinucleotide phosphate_C21H25N7O17P3  (7)
   Genes: FabG

309. (R)-3-Hydroxydodecanoyl-[acyl-carrierprotein]=>H2OH2O+Trans-Dodec-2-enoyl-[acyl-carrierprotein], EC 4.2.1.60, 4.2.1.61, 4.2.1.59, 4.2.1.58, 2.3.1.86, 2.3.1.85
   (R)-3-Hydroxydodecanoyl-[acyl-carrier protein]_C23H43N2O9PRS -> H2O H2O_H2O + Trans-Dodec-2-enoyl-[acyl-carrier protein]_C23H41N2O8PRS  (7)
   Genes: FabZ

310. H++Trans-Dodec-2-enoyl-[acyl-carrierprotein]+Nicotinamideadeninedinucleotide-reduced=>Dodecanoyl-ACP(n-C12:0ACP)+Nicotinamideadeninedinucleotide, EC 2.3.1.-
   Trans-Dodec-2-enoyl-[acyl-carrier protein]_C23H41N2O8PRS + Nicotinamide adenine dinucleotide - reduced_C21H27N7O14P2 + H+_H -> Dodecanoyl-ACP (n-C12:0ACP)_C23H43N2O8PRS + Nicotinamide adenine dinucleotide_C21H26N7O14P2  (7)
   Genes: ENR

311. H++Malonyl-[acyl-carrierprotein]+Dodecanoyl-ACP(n-C12:0ACP)=>3-Oxotetradecanoyl-[acyl-carrierprotein]+Acylcarrierprotein+CO2CO2, EC 2.3.1.86
   Dodecanoyl-ACP (n-C12:0ACP)_C23H43N2O8PRS + H+_H + Malonyl-[acyl-carrier protein]_C14H22N2O10PRS -> CO2 CO2_CO2 + 3-Oxotetradecanoyl-[acyl-carrier protein]_C25H45N2O9PRS + Acyl carrier protein_C11H21N2O7PRS  (7)
   Genes: FabB/FabF

312. 3-Oxotetradecanoyl-[acyl-carrierprotein]+H++Nicotinamideadeninedinucleotidephosphate-reduced<=>(R)-3-Hydroxytetradecanoyl-[acyl-carrierprotein]+Nicotinamideadeninedinucleotidephosphate, EC 2.3.1.86, 1.1.1.100, 2.3.1.85
   3-Oxotetradecanoyl-[acyl-carrier protein]_C25H45N2O9PRS + Nicotinamide adenine dinucleotide phosphate - reduced_C21H26N7O17P3 + H+_H <-> Nicotinamide adenine dinucleotide phosphate_C21H25N7O17P3 + (R)-3-Hydroxytetradecanoyl-[acyl-carrier protein]_C25H47N2O9PRS  (7)
   Genes: FabG

313. (R)-3-Hydroxytetradecanoyl-[acyl-carrierprotein]=>H2OH2O+Trans-Tetradec-2-enoyl-[acyl-carrierprotein], EC 4.2.1.61, 4.2.1.59, 2.3.1.86, 2.3.1.85
   (R)-3-Hydroxytetradecanoyl-[acyl-carrier protein]_C25H47N2O9PRS -> H2O H2O_H2O + Trans-Tetradec-2-enoyl-[acyl-carrier protein]_C25H45N2O8PRS  (7)
   Genes: FabZ

314. H++Nicotinamideadeninedinucleotide-reduced+Trans-Tetradec-2-enoyl-[acyl-carrierprotein]=>Myristoyl-ACP(n-C14:0ACP)+Nicotinamideadeninedinucleotide, EC 2.3.1.-
   Trans-Tetradec-2-enoyl-[acyl-carrier protein]_C25H45N2O8PRS + Nicotinamide adenine dinucleotide - reduced_C21H27N7O14P2 + H+_H -> Nicotinamide adenine dinucleotide_C21H26N7O14P2 + Myristoyl-ACP (n-C14:0ACP)_C25H47N2O8PRS  (7)
   Genes: ENR

315. H++Malonyl-[acyl-carrierprotein]+Myristoyl-ACP(n-C14:0ACP)=>3-Oxohexadecanoyl-[acyl-carrierprotein]+Acylcarrierprotein+CO2CO2, EC 2.3.1.86
   H+_H + Myristoyl-ACP (n-C14:0ACP)_C25H47N2O8PRS + Malonyl-[acyl-carrier protein]_C14H22N2O10PRS -> CO2 CO2_CO2 + 3-Oxohexadecanoyl-[acyl-carrier protein]_C27H49N2O9PRS + Acyl carrier protein_C11H21N2O7PRS  (7)
   Genes: FabB/FabF

316. H2OH2O+Myristoyl-ACP(n-C14:0ACP)=>Tetradecanoate(n-C14:0)+H++Acylcarrierprotein, EC 3.1.2.14
   H2O H2O_H2O + Myristoyl-ACP (n-C14:0ACP)_C25H47N2O8PRS -> Tetradecanoate (n-C14:0)_C14H27O2 + Acyl carrier protein_C11H21N2O7PRS + H+_H  (7)

317. H++Oxidizedglutathione+Nicotinamideadeninedinucleotidephosphate-reduced<=>Reducedglutathione+Nicotinamideadeninedinucleotidephosphate, EC 1.8.1.7
   Oxidized glutathione_C20H30N6O12S2 + Nicotinamide adenine dinucleotide phosphate - reduced_C21H26N7O17P3 + H+_H <-> 2 Reduced glutathione_C10H16N3O6S + Nicotinamide adenine dinucleotide phosphate_C21H25N7O17P3  (7)
   Genes: GR

318. Reducedglutathione+Hydrogenperoxide<=>H2OH2O+Oxidizedglutathione
   2 Reduced glutathione_C10H16N3O6S + Hydrogen peroxide_H2O2 <-> 2 H2O H2O_H2O + Oxidized glutathione_C20H30N6O12S2  (7)
   Genes: TPx(Gl)

319. Plasmoredoxin,reduced+Oxidizedglutathione=>Reducedglutathione+Plasmoredoxin,oxidized
   Oxidized glutathione_C20H30N6O12S2 + Plasmoredoxin,reduced_XH2 -> 2 Reduced glutathione_C10H16N3O6S + Plasmoredoxin,oxidized_X  (7)

320. Glutaredoxin(oxidized)+Reducedglutathione=>Glutaredoxin(reduced)+Oxidizedglutathione
   2 Reduced glutathione_C10H16N3O6S + Glutaredoxin (oxidized)_X -> Oxidized glutathione_C20H30N6O12S2 + Glutaredoxin (reduced)_XH2  (7)

321. Glutaredoxin(reduced)+Antioxidantprotein(oxidized)=>Antioxidantprotein(reduced)+Glutaredoxin(oxidized)
   Antioxidant protein(oxidized)_X + Glutaredoxin (reduced)_XH2 -> Antioxidant protein(reduced)_XH2 + Glutaredoxin (oxidized)_X  (7)
   Genes: AOP

322. Antioxidantprotein(reduced)+Hydrogenperoxide=>H2OH2O+Antioxidantprotein(oxidized)
   Hydrogen peroxide_H2O2 + Antioxidant protein(reduced)_XH2 -> 2 H2O H2O_H2O + Antioxidant protein(oxidized)_X  (7)
   Genes: AOP

323. Plasmoredoxin,reduced+Antioxidantprotein(oxidized)=>Antioxidantprotein(reduced)+Plasmoredoxin,oxidized
   Antioxidant protein(oxidized)_X + Plasmoredoxin,reduced_XH2 -> Plasmoredoxin,oxidized_X + Antioxidant protein(reduced)_XH2  (7)
   Genes: AOP

324. Reducedglutathione+Methylglyoxal=>(R)-S-Lactoylglutathione
   Reduced glutathione_C10H16N3O6S + Methylglyoxal_C3H4O2 -> (R)-S-Lactoylglutathione_C13H20N3O8S  (7)
   Genes: GILP

325. H2OH2O+(R)-S-Lactoylglutathione=>Reducedglutathione+H++D-Lactate
   H2O H2O_H2O + (R)-S-Lactoylglutathione_C13H20N3O8S -> Reduced glutathione_C10H16N3O6S + D-Lactate_C3H5O3 + H+_H  (7)
   Genes: tGLO2

326. H++Trans-Hex-2-enoyl-[acyl-carrierprotein]+Nicotinamideadeninedinucleotide-reduced=>Hexanoyl-ACP(n-C6:0ACP)+Nicotinamideadeninedinucleotide, EC 2.3.1.-
   Trans-Hex-2-enoyl-[acyl-carrier protein]_C17H29N2O8PRS + Nicotinamide adenine dinucleotide - reduced_C21H27N7O14P2 + H+_H -> Hexanoyl-ACP (n-C6:0ACP)_C17H31N2O8PRS + Nicotinamide adenine dinucleotide_C21H26N7O14P2  (7)
   Genes: ENR

327. H++Malonyl-[acyl-carrierprotein]+Hexanoyl-ACP(n-C6:0ACP)=>Acylcarrierprotein+3-Oxooctanoyl-[acyl-carrierprotein]+CO2CO2, EC 2.3.1.86
   Hexanoyl-ACP (n-C6:0ACP)_C17H31N2O8PRS + H+_H + Malonyl-[acyl-carrier protein]_C14H22N2O10PRS -> CO2 CO2_CO2 + Acyl carrier protein_C11H21N2O7PRS + 3-Oxooctanoyl-[acyl-carrier protein]_C19H33N2O9PRS  (7)
   Genes: FabB/FabF

328. H++3-Oxooctanoyl-[acyl-carrierprotein]+Nicotinamideadeninedinucleotidephosphate-reduced<=>(R)-3-Hydroxyoctanoyl-[acyl-carrierprotein]+Nicotinamideadeninedinucleotidephosphate, EC 2.3.1.86, 1.1.1.100, 2.3.1.85
   Nicotinamide adenine dinucleotide phosphate - reduced_C21H26N7O17P3 + H+_H + 3-Oxooctanoyl-[acyl-carrier protein]_C19H33N2O9PRS <-> (R)-3-Hydroxyoctanoyl-[acyl-carrier protein]_C19H35N2O9PRS + Nicotinamide adenine dinucleotide phosphate_C21H25N7O17P3  (7)
   Genes: FabG

329. (R)-3-Hydroxyoctanoyl-[acyl-carrierprotein]=>H2OH2O+Trans-Oct-2-enoyl-[acyl-carrierprotein], EC 4.2.1.61, 4.2.1.59, 4.2.1.58, 2.3.1.86, 2.3.1.85
   (R)-3-Hydroxyoctanoyl-[acyl-carrier protein]_C19H35N2O9PRS -> H2O H2O_H2O + Trans-Oct-2-enoyl-[acyl-carrier protein]_C19H33N2O8PRS  (7)
   Genes: FabZ

330. H++Nicotinamideadeninedinucleotide-reduced+But-2-enoyl-[acyl-carrierprotein]=>Butyryl-ACP(n-C4:0ACP)+Nicotinamideadeninedinucleotide, EC 2.3.1.-
   But-2-enoyl-[acyl-carrier protein]_C15H25N2O8PRS + Nicotinamide adenine dinucleotide - reduced_C21H27N7O14P2 + H+_H -> Nicotinamide adenine dinucleotide_C21H26N7O14P2 + Butyryl-ACP (n-C4:0ACP)_C15H27N2O8PRS  (7)
   Genes: ENR

331. Butyryl-ACP(n-C4:0ACP)+H++Malonyl-[acyl-carrierprotein]=>3-Oxohexanoyl-[acyl-carrierprotein]+Acylcarrierprotein+CO2CO2, EC 2.3.1.86
   Butyryl-ACP (n-C4:0ACP)_C15H27N2O8PRS + H+_H + Malonyl-[acyl-carrier protein]_C14H22N2O10PRS -> 3-Oxohexanoyl-[acyl-carrier protein]_C17H29N2O9PRS + CO2 CO2_CO2 + Acyl carrier protein_C11H21N2O7PRS  (7)
   Genes: FabB/FabF

332. H++3-Oxohexanoyl-[acyl-carrierprotein]+Nicotinamideadeninedinucleotidephosphate-reduced<=>(R)-3-Hydroxyhexanoyl-[acyl-carrierprotein]+Nicotinamideadeninedinucleotidephosphate, EC 2.3.1.86, 1.1.1.100, 2.3.1.85
   3-Oxohexanoyl-[acyl-carrier protein]_C17H29N2O9PRS + Nicotinamide adenine dinucleotide phosphate - reduced_C21H26N7O17P3 + H+_H <-> Nicotinamide adenine dinucleotide phosphate_C21H25N7O17P3 + (R)-3-Hydroxyhexanoyl-[acyl-carrier protein]_C17H31N2O9PRS  (7)
   Genes: FabG

333. (R)-3-Hydroxyhexanoyl-[acyl-carrierprotein]=>H2OH2O+Trans-Hex-2-enoyl-[acyl-carrierprotein], EC 4.2.1.59, 4.2.1.58, 2.3.1.86, 2.3.1.85
   (R)-3-Hydroxyhexanoyl-[acyl-carrier protein]_C17H31N2O9PRS -> H2O H2O_H2O + Trans-Hex-2-enoyl-[acyl-carrier protein]_C17H29N2O8PRS  (7)
   Genes: FabZ

334. H++Glyceraldehyde3-phosphate+Pyruvate=>1-deoxy-D-xylulose5-phosphate+CO2CO2, EC 2.2.1.7
   Glyceraldehyde 3-phosphate_C3H5O6P + H+_H + Pyruvate_C3H3O3 -> CO2 CO2_CO2 + 1-deoxy-D-xylulose 5-phosphate_C5H9O7P  (7)
   Genes: DXS

335. H++Acetoacetyl-ACP+Nicotinamideadeninedinucleotidephosphate-reduced<=>(3R)-3-Hydroxyacyl-[acyl-carrierprotein]+Nicotinamideadeninedinucleotidephosphate
   Nicotinamide adenine dinucleotide phosphate - reduced_C21H26N7O17P3 + Acetoacetyl-ACP_C15H25N2O9PRS + H+_H <-> (3R)-3-Hydroxyacyl-[acyl-carrier protein]_C15H27N2O9PRS + Nicotinamide adenine dinucleotide phosphate_C21H25N7O17P3  (7)
   Genes: FabG

336. (3R)-3-Hydroxyacyl-[acyl-carrierprotein]=>H2OH2O+But-2-enoyl-[acyl-carrierprotein]
   (3R)-3-Hydroxyacyl-[acyl-carrier protein]_C15H27N2O9PRS -> H2O H2O_H2O + But-2-enoyl-[acyl-carrier protein]_C15H25N2O8PRS  (7)
   Genes: FabZ

337. H++Octanoyl-ACP(n-C8:0ACP)=>Acylcarrierprotein+Octanoate(proteinbound)
   Octanoyl-ACP (n-C8:0ACP)_C19H35N2O8PRS + H+_H -> Octanoate (protein bound)_C8H15O + Acyl carrier protein_C11H21N2O7PRS  (7)
   Genes: LipB

338. H2OH2O+Diphosphate=>Phosphate+H+
   H2O H2O_H2O + Diphosphate_HO7P2 -> 2 Phosphate_HO4P + H+_H  (7)
   Genes: PPase

339. 5-Amino-4-oxopentanoate=>H++H2OH2O+Porphobilinogen, EC 4.2.1.24
   2 5-Amino-4-oxopentanoate_C5H9NO3 -> 2 H2O H2O_H2O + Porphobilinogen_C10H13N2O4 + H+_H  (4)

340. H2OH2O+Porphobilinogen=>Hydroxymethylbilane+Ammonium, EC 4.3.1.8, 2.5.1.61
   H2O H2O_H2O + 4 Porphobilinogen_C10H13N2O4 -> Hydroxymethylbilane_C40H38N4O17 + 4 Ammonium_H4N  (4)

341. Allantoate+H2OH2O<=>UreaCH4N2O+(-)-Ureidoglycolate, EC 3.5.3.4
   H2O H2O_H2O + Allantoate_C4H7N4O4 <-> (-)-Ureidoglycolate_C3H5N2O4 + Urea CH4N2O_CH4N2O  (4)
   Genes: PF3D7_1440500

342. 4-Nitrophenylphosphate+H2OH2O=>4-Nitrophenol+Phosphate
   H2O H2O_H2O + 4-Nitrophenyl phosphate_C6H4NO6P -> Phosphate_HO4P + 4-Nitrophenol_C6H5NO3  (4)
   Genes: PNPase

343. H2OH2O+ADPC10H12N5O10P2=>AMPC10H12N5O7P+H++Phosphate, EC 3.6.1.53, 3.6.1.9, 3.1.3.2, 3.6.1.15, 3.6.1.5
   H2O H2O_H2O + ADP C10H12N5O10P2_C10H12N5O10P2 -> Phosphate_HO4P + AMP C10H12N5O7P_C10H12N5O7P + H+_H  (4)
   Genes: PNPase

344. GDPC10H12N5O11P2+H2OH2O=>H++GMPC10H12N5O8P+Phosphate, EC 3.6.1.42, 3.6.1.6, 3.6.1.5
   H2O H2O_H2O + GDP C10H12N5O11P2_C10H12N5O11P2 -> Phosphate_HO4P + GMP C10H12N5O8P_C10H12N5O8P + H+_H  (4)
   Genes: PF3D7_1322000

345. Nicotinamideadeninedinucleotidephosphate+Isocitrate<=>CO2CO2+Nicotinamideadeninedinucleotidephosphate-reduced+2-Oxoglutarate, EC 1.1.1.42
   Nicotinamide adenine dinucleotide phosphate_C21H25N7O17P3 + Isocitrate_C6H5O7 <-> CO2 CO2_CO2 + Nicotinamide adenine dinucleotide phosphate - reduced_C21H26N7O17P3 + 2-Oxoglutarate_C5H4O5  (9)
   Genes: IDH

346. CoenzymeA+Nicotinamideadeninedinucleotide+2-Oxoglutarate=>CO2CO2+Nicotinamideadeninedinucleotide-reduced+Succinyl-CoA, EC 2.3.1.61, 1.2.4.2, 1.2.1.52, 1.8.1.4
   Coenzyme A_C21H32N7O16P3S + Nicotinamide adenine dinucleotide_C21H26N7O14P2 + 2-Oxoglutarate_C5H4O5 -> CO2 CO2_CO2 + Succinyl-CoA_C25H35N7O19P3S + Nicotinamide adenine dinucleotide - reduced_C21H27N7O14P2  (9)
   Genes: KDH

347. ATPC10H12N5O13P3+CoenzymeA+Succinate<=>Succinyl-CoA+ADPC10H12N5O10P2+Phosphate, EC 6.2.1.5
   ATP C10H12N5O13P3_C10H12N5O13P3 + Coenzyme A_C21H32N7O16P3S + Succinate_C4H4O4 <-> Phosphate_HO4P + ADP C10H12N5O10P2_C10H12N5O10P2 + Succinyl-CoA_C25H35N7O19P3S  (9)
   Genes: PF3D7_1437700

348. GTPC10H12N5O14P3+CoenzymeA+Succinate<=>Succinyl-CoA+GDPC10H12N5O11P2+Phosphate, EC 6.2.1.4
   Coenzyme A_C21H32N7O16P3S + Succinate_C4H4O4 + GTP C10H12N5O14P3_C10H12N5O14P3 <-> Phosphate_HO4P + Succinyl-CoA_C25H35N7O19P3S + GDP C10H12N5O11P2_C10H12N5O11P2  (9)
   Genes: PF3D7_1437700

349. Succinyl-CoA+Glycine+H+=>CO2CO2+CoenzymeA+5-Amino-4-oxopentanoate, EC 2.3.1.37
   Succinyl-CoA_C25H35N7O19P3S + Glycine_C2H5NO2 + H+_H -> CO2 CO2_CO2 + Coenzyme A_C21H32N7O16P3S + 5-Amino-4-oxopentanoate_C5H9NO3  (9)
   Genes: ALAS

350. Acetyl-CoA+Oxaloacetate+H2OH2O<=>CoenzymeA+Citrate+H+, EC 2.3.3.1, 2.3.3.16, 2.3.3.3
   H2O H2O_H2O + Acetyl-CoA_C23H34N7O17P3S + Oxaloacetate_C4H2O5 <-> Coenzyme A_C21H32N7O16P3S + H+_H + Citrate_C6H5O7  (9)
   Genes: PF3D7_1022500

351. CoenzymeA+Nicotinamideadeninedinucleotide+Pyruvate=>CO2CO2+Nicotinamideadeninedinucleotide-reduced+Acetyl-CoA, EC 1.2.4.1, 2.3.1.12, 1.2.1.51, 1.8.1.4
   Coenzyme A_C21H32N7O16P3S + Nicotinamide adenine dinucleotide_C21H26N7O14P2 + Pyruvate_C3H3O3 -> CO2 CO2_CO2 + Acetyl-CoA_C23H34N7O17P3S + Nicotinamide adenine dinucleotide - reduced_C21H27N7O14P2  (9)
   Genes: BCKDHB

352. 4-Methyl-2-oxopentanoate+CoenzymeA+Nicotinamideadeninedinucleotide<=>CO2CO2+Isovaleryl-CoA+Nicotinamideadeninedinucleotide-reduced, EC 1.2.1.25
   Coenzyme A_C21H32N7O16P3S + Nicotinamide adenine dinucleotide_C21H26N7O14P2 + 4-Methyl-2-oxopentanoate_C6H9O3 <-> CO2 CO2_CO2 + Isovaleryl-CoA_C26H40N7O17P3S + Nicotinamide adenine dinucleotide - reduced_C21H27N7O14P2  (9)
   Genes: BCKDHB

353. CoenzymeA+3-Methyl-2-oxobutanoate+Nicotinamideadeninedinucleotide<=>CO2CO2+Nicotinamideadeninedinucleotide-reduced+Isobutyryl-CoA, EC 1.2.1.25
   Coenzyme A_C21H32N7O16P3S + 3-Methyl-2-oxobutanoate_C5H7O3 + Nicotinamide adenine dinucleotide_C21H26N7O14P2 <-> CO2 CO2_CO2 + Isobutyryl-CoA_C25H38N7O17P3S + Nicotinamide adenine dinucleotide - reduced_C21H27N7O14P2  (9)
   Genes: BCKDHB

354. CoenzymeA+Nicotinamideadeninedinucleotide+(S)-3-Methyl-2-oxopentanoate<=>CO2CO2+Nicotinamideadeninedinucleotide-reduced+2-Methylbutanoyl-CoA, EC 1.2.1.25
   Coenzyme A_C21H32N7O16P3S + Nicotinamide adenine dinucleotide_C21H26N7O14P2 + (S)-3-Methyl-2-oxopentanoate_C6H9O3 <-> CO2 CO2_CO2 + 2-Methylbutanoyl-CoA_C26H40N7O17P3S + Nicotinamide adenine dinucleotide - reduced_C21H27N7O14P2  (9)
   Genes: BCKDHB

355. O2O2+Nicotinamideadeninedinucleotide-reduced+H++2-Octaprenyl-3-methyl-6-methoxy-1,4-benzoquinol=>2-Octaprenyl-3-methyl-5-hydroxy-6-methoxy-1,4-benzoquinol+Nicotinamideadeninedinucleotide+H2OH2O
   O2 O2_O2 + Nicotinamide adenine dinucleotide - reduced_C21H27N7O14P2 + 2-Octaprenyl-3-methyl-6-methoxy- 1,4-benzoquinol_C48H74O3 + H+_H -> H2O H2O_H2O + 2-Octaprenyl-3-methyl-5-hydroxy-6-methoxy-1,4-benzoquinol_C48H74O4 + Nicotinamide adenine dinucleotide_C21H26N7O14P2  (9)

356. 2-Octaprenyl-3-methyl-5-hydroxy-6-methoxy-1,4-benzoquinol+S-Adenosyl-L-methionine=>Ubiquinol-8+S-Adenosyl-L-homocysteine+H+
   S-Adenosyl-L-methionine_C15H23N6O5S + 2-Octaprenyl-3-methyl-5-hydroxy-6-methoxy-1,4-benzoquinol_C48H74O4 -> Ubiquinol-8_C49H76O4 + S-Adenosyl-L-homocysteine_C14H20N6O5S + H+_H  (9)
   Genes: COQ3

357. O2O2+Nicotinamideadeninedinucleotidephosphate-reduced+H++2-Octaprenyl-3-methyl-6-methoxy-1,4-benzoquinol=>2-Octaprenyl-3-methyl-5-hydroxy-6-methoxy-1,4-benzoquinol+Nicotinamideadeninedinucleotidephosphate+H2OH2O
   Nicotinamide adenine dinucleotide phosphate - reduced_C21H26N7O17P3 + O2 O2_O2 + 2-Octaprenyl-3-methyl-6-methoxy- 1,4-benzoquinol_C48H74O3 + H+_H -> H2O H2O_H2O + 2-Octaprenyl-3-methyl-5-hydroxy-6-methoxy-1,4-benzoquinol_C48H74O4 + Nicotinamide adenine dinucleotide phosphate_C21H25N7O17P3  (9)

358. Nitrate+Nicotinamideadeninedinucleotidephosphate-reduced+H+=>Nitrite+Nicotinamideadeninedinucleotidephosphate+H2OH2O
   Nicotinamide adenine dinucleotide phosphate - reduced_C21H26N7O17P3 + Nitrate_NO3 + H+_H -> H2O H2O_H2O + Nitrite_NO2 + Nicotinamide adenine dinucleotide phosphate_C21H25N7O17P3  (9)
   Genes: PF3D7_1367500

359. Nitrite+Nicotinamideadeninedinucleotide-reduced+H+=>Nicotinamideadeninedinucleotide+Ammonium+H2OH2O
   Nitrite_NO2 + 3 Nicotinamide adenine dinucleotide - reduced_C21H27N7O14P2 + 5 H+_H -> 2 H2O H2O_H2O + 3 Nicotinamide adenine dinucleotide_C21H26N7O14P2 + Ammonium_H4N  (9)
   Genes: AIF

360. O2O2+2-Octaprenylphenol+Nicotinamideadeninedinucleotidephosphate-reduced+H+=>Nicotinamideadeninedinucleotidephosphate+2-Octaprenyl-6-hydroxyphenol+H2OH2O
   2-Octaprenylphenol_C46H70O + Nicotinamide adenine dinucleotide phosphate - reduced_C21H26N7O17P3 + O2 O2_O2 + H+_H -> H2O H2O_H2O + 2-Octaprenyl-6-hydroxyphenol_C46H70O2 + Nicotinamide adenine dinucleotide phosphate_C21H25N7O17P3  (9)

361. 2-Octaprenyl-6-hydroxyphenol+S-Adenosyl-L-methionine=>S-Adenosyl-L-homocysteine+H++2-Octaprenyl-6-methoxyphenol
   S-Adenosyl-L-methionine_C15H23N6O5S + 2-Octaprenyl-6-hydroxyphenol_C46H70O2 -> 2-Octaprenyl-6-methoxyphenol_C47H72O2 + S-Adenosyl-L-homocysteine_C14H20N6O5S + H+_H  (9)
   Genes: COQ3

362. O2O2+Nicotinamideadeninedinucleotidephosphate-reduced+H++2-Octaprenyl-6-methoxyphenol=>Nicotinamideadeninedinucleotidephosphate+2-Octaprenyl-6-methoxy-1,4-benzoquinol+H2OH2O
   2-Octaprenyl-6-methoxyphenol_C47H72O2 + Nicotinamide adenine dinucleotide phosphate - reduced_C21H26N7O17P3 + O2 O2_O2 + H+_H -> H2O H2O_H2O + Nicotinamide adenine dinucleotide phosphate_C21H25N7O17P3 + 2-Octaprenyl-6-methoxy-1,4-benzoquinol_C47H72O3  (9)
   Genes: PF3D7_0815300

363. S-Adenosyl-L-methionine+2-Octaprenyl-6-methoxy-1,4-benzoquinol=>S-Adenosyl-L-homocysteine+H++2-Octaprenyl-3-methyl-6-methoxy-1,4-benzoquinol
   S-Adenosyl-L-methionine_C15H23N6O5S + 2-Octaprenyl-6-methoxy-1,4-benzoquinol_C47H72O3 -> S-Adenosyl-L-homocysteine_C14H20N6O5S + 2-Octaprenyl-3-methyl-6-methoxy- 1,4-benzoquinol_C48H74O3 + H+_H  (9)
   Genes: COQ5

364. O2O2+Nicotinamideadeninedinucleotide-reduced+2-Octaprenylphenol+H+=>Nicotinamideadeninedinucleotide+2-Octaprenyl-6-hydroxyphenol+H2OH2O
   2-Octaprenylphenol_C46H70O + O2 O2_O2 + Nicotinamide adenine dinucleotide - reduced_C21H27N7O14P2 + H+_H -> H2O H2O_H2O + Nicotinamide adenine dinucleotide_C21H26N7O14P2 + 2-Octaprenyl-6-hydroxyphenol_C46H70O2  (9)

365. Superoxideanion+H+=>O2O2+Hydrogenperoxide, EC 1.15.1.1
   2 Superoxide anion_O2 + 2 H+_H -> Hydrogen peroxide_H2O2 + O2 O2_O2  (9)
   Genes: SOD2

366. Reducedthioredoxin+Hydrogenperoxide<=>Oxidizedthioredoxin+H2OH2O, EC 1.11.1.16, 1.11.1.15
   Reduced thioredoxin_XH2 + Hydrogen peroxide_H2O2 <-> 2 H2O H2O_H2O + Oxidized thioredoxin_X  (9)
   Genes: TRX2